Nitrogen metabolism in Rhodotorula toruloides NP11
Subsystem of Rhodosporidium toruloides-GEM_v1.3.0 (SysBioChalmers/MESBcourse), a genome-scale metabolic model of Rhodotorula toruloides NP11. It holds 8 reactions and 6 genes.
The model file names no subsystems; reactions are grouped by the subsystem or pathway that their identifiers have in BiGG, VMH, KEGG or MetaCyc, so a group may be only a fragment of its pathway.

1. bicarbonate formation (r_1667)
   1.63529e-06 prot_M7X3Y4 + CO2 + H2O => bicarbonate + H+  (cytoplasm)
   Genes: RHTO_04980
   Note: Included by getModelFromHomology

2. bicarbonate formation (reversible) (r_1667_REV)
   1.63529e-06 prot_M7X3Y4 + bicarbonate + H+ => CO2 + H2O  (cytoplasm)
   Genes: RHTO_04980
   Note: Included by getModelFromHomology

3. nitric oxide, NADPH2:oxygen oxidoreductase (r_4254), EC 1.14.12.17
   0.00885783 prot_M7WVT2 + NADH + 2 oxygen + 2 nitric oxide => H+ + NAD + 2 nitrate  (cytoplasm)
   Genes: RHTO_04872
   Note: Included by getModelFromHomology

4. Flavohemoprotein (EC 1.14.12.17) (Flavohemoglobin) (Hemoglobin-like protein) (Nitric oxide dioxygenase) (NO oxygenase) (NOD) (r_4255)
   0.0328068 prot_M7WVT2 + NADPH + 2 oxygen + 2 nitric oxide => H+ + NADP(+) + 2 nitrate  (cytoplasm)
   Genes: RHTO_04872
   Note: Included by getModelFromHomology

5. glutamate dehydrogenase (NAD) (r_0470), EC 1.4.1.2
   1.34858 prot_M7XRK5 + H2O + L-glutamate + NAD => 2-oxoglutarate + ammonium + H+ + NADH  (cytoplasm)
   Genes: RHTO_07718
   Note: Included by getModelFromHomology

6. glutamate dehydrogenase (NADP) (r_0471), EC 1.4.1.4
   0.000483595 prot_M7X2B5 + 2-oxoglutarate + ammonium + H+ + NADPH => H2O + L-glutamate + NADP(+)  (cytoplasm)
   Genes: RHTO_04650
   Note: Included by getModelFromHomology

7. glutamine synthetase (r_0476), EC 6.3.1.2
   0.209382 prot_M7XEY4 + ammonium + ATP + L-glutamate => ADP + H+ + L-glutamine + phosphate  (cytoplasm)
   Genes: RHTO_00673
   Note: Included by getModelFromHomology

8. glutamate synthase (NADH2) (r_0472), EC 1.4.1.14
   0.940738 prot_M7WY92 + 2-oxoglutarate + H+ + L-glutamine + NADH => 2 L-glutamate + NAD  (cytoplasm)
   Genes: RHTO_00025
   Note: Included by getModelFromHomology

Genes: RHTO_07718, RHTO_04650, RHTO_00025, RHTO_00673, RHTO_04980, RHTO_04872